Alanine, aspartate and glutamate metabolism - Xanthomonas euvesicatoria pv. vesicatoria
KEGG pathway xcv00250
Organism: Xanthomonas euvesicatoria pv. vesicatoria (Prokaryotes > Bacteria > other Gammaproteobacteria > Xanthomonas)
Projected from a reference pathway through KEGG orthologs, so not all of it need apply to this organism.
Class: Metabolism > Amino acid metabolism

Reactions:
  Succinate semialdehyde => Succinate. Succinate semialdehyde + NAD+ + H2O <=> Succinate + NADH + H+ (R00713, EC 1.2.1.16). Catalysed by succinate-semialdehyde dehydrogenase / glutarate-semialdehyde dehydrogenase: XCV2647.
  Succinate semialdehyde => Succinate. Succinate semialdehyde + NADP+ + H2O <=> Succinate + NADPH + H+ (R00714, EC 1.2.1.16, 1.2.1.79). Catalysed by succinate-semialdehyde dehydrogenase / glutarate-semialdehyde dehydrogenase: XCV2647.
  L-Glutamate <=> Ammonia + 2-Oxoglutarate. L-Glutamate + NAD+ + H2O <=> 2-Oxoglutarate + Ammonia + NADH + H+ (R00243, EC 1.4.1.2). Catalysed by glutamate dehydrogenase: XCV2674.
  L-Glutamate <=> Ammonia + 2-Oxoglutarate. L-Glutamate + NADP+ + H2O <=> 2-Oxoglutarate + Ammonia + NADPH + H+ (R00248, EC 1.4.1.13). Catalysed by glutamate synthase (NADPH) large chain: gltB (XCV0037); glutamate synthase (NADPH) small chain: gltD (XCV0036).
  L-Glutamine + 2-Oxoglutarate => L-Glutamate. 2 L-Glutamate + NADP+ <=> L-Glutamine + 2-Oxoglutarate + NADPH + H+ (R00114, EC 1.4.1.13). Catalysed by glutamate synthase (NADPH) large chain: gltB; glutamate synthase (NADPH) small chain: gltD.
  L-Glutamate => L-Glutamine. ATP + L-Glutamate + Ammonia <=> ADP + Orthophosphate + L-Glutamine (R00253, EC 6.3.1.2). Catalysed by glutamine synthetase: glnA (XCV0188), glnA2 (XCV2656), glnA3 (XCV2658).
  L-Glutamine => Ammonia + L-Glutamate. L-Glutamine + H2O <=> L-Glutamate + Ammonia (R00256, EC 6.3.5.5). Catalysed by carbamoyl-phosphate synthase large subunit: carB (XCV1909); carbamoyl-phosphate synthase small subunit: carA (XCV1907).
  L-Glutamine => Carbamoyl phosphate. 2 ATP + L-Glutamine + HCO3- + H2O <=> 2 ADP + Orthophosphate + L-Glutamate + Carbamoyl phosphate (R00575, EC 6.3.5.5). Catalysed by carbamoyl-phosphate synthase large subunit: carB; carbamoyl-phosphate synthase small subunit: carA.
  2-Oxoglutaramate => 2-Oxoglutarate. 2-Oxoglutaramate + H2O <=> 2-Oxoglutarate + Ammonia (R00269, EC 3.5.1.3). Catalysed by omega-amidase: XCV2520.
  L-Glutamine => D-Glucosamine 6-phosphate. L-Glutamine + D-Fructose 6-phosphate <=> L-Glutamate + D-Glucosamine 6-phosphate (R00768, EC 2.6.1.16). Catalysed by glutamine---fructose-6-phosphate transaminase (isomerizing): glmS (XCV3754), glmS (XCV0770).
  L-Glutamine => 5-Phosphoribosylamine. 5-Phosphoribosylamine + Diphosphate + L-Glutamate <=> L-Glutamine + 5-Phospho-alpha-D-ribose 1-diphosphate + H2O (R01072, EC 2.4.2.14). Catalysed by amidophosphoribosyltransferase: purF (XCV1061).
  (S)-1-Pyrroline-5-carboxylate <=> L-Glutamate. (S)-1-Pyrroline-5-carboxylate + NAD+ + 2 H2O <=> L-Glutamate + NADH + H+ (R00707, EC 1.2.1.88). Catalysed by RHH-type transcriptional regulator, proline utilization regulon repressor / proline dehydrogenase / delta 1-pyrroline-5-carboxylate dehydrogenase: putA (XCV4008).
  (S)-1-Pyrroline-5-carboxylate <=> L-Glutamate. (S)-1-Pyrroline-5-carboxylate + NADP+ + 2 H2O <=> L-Glutamate + NADPH + H+ (R00708, EC 1.2.1.88). Catalysed by RHH-type transcriptional regulator, proline utilization regulon repressor / proline dehydrogenase / delta 1-pyrroline-5-carboxylate dehydrogenase: putA.
  L-Alanine <=> Pyruvate. L-Alanine + 2-Oxoglutarate <=> Pyruvate + L-Glutamate (R00258, EC 2.6.1.2). Catalysed by alanine-synthesizing transaminase: XCV3622.
  2-Oxosuccinamate => Oxaloacetate. 2-Oxosuccinamate + H2O <=> Oxaloacetate + Ammonia (R00348, EC 3.5.1.3). Catalysed by omega-amidase: XCV2520.
  L-Asparagine => L-Aspartate. L-Asparagine + H2O <=> L-Aspartate + Ammonia (R00485, EC 3.5.1.1). Catalysed by L-asparaginase: XCV0963; L-asparaginase / beta-aspartyl-peptidase: XCV0254.
  L-Aspartate <=> L-Asparagine. ATP + L-Aspartate + L-Glutamine + H2O <=> AMP + Diphosphate + L-Asparagine + L-Glutamate (R00578, EC 6.3.5.4). Catalysed by asparagine synthase (glutamine-hydrolysing): asnB (XCV1490), asnB2 (XCV1533), XCV1549.
  L-Aspartate => N6-(1,2-Dicarboxyethyl)-AMP. GTP + IMP + L-Aspartate <=> GDP + Orthophosphate + N6-(1,2-Dicarboxyethyl)-AMP (R01135, EC 6.3.4.4). Catalysed by adenylosuccinate synthase: purA (XCV1178).
  N6-(1,2-Dicarboxyethyl)-AMP => Fumarate. N6-(1,2-Dicarboxyethyl)-AMP <=> Fumarate + AMP (R01083, EC 4.3.2.2). Catalysed by adenylosuccinate lyase: purB (XCV1582).
  L-Aspartate => N-Carbamoyl-L-aspartate. Carbamoyl phosphate + L-Aspartate <=> Orthophosphate + N-Carbamoyl-L-aspartate (R01397, EC 2.1.3.2). Catalysed by aspartate carbamoyltransferase catalytic subunit: pyrB (XCV3061).
  L-Aspartate => N-(L-Arginino)succinate. ATP + L-Citrulline + L-Aspartate <=> AMP + Diphosphate + N-(L-Arginino)succinate (R01954, EC 6.3.4.5). Catalysed by argininosuccinate synthase: argG (XCV2550).
  N-(L-Arginino)succinate => Fumarate. N-(L-Arginino)succinate <=> Fumarate + L-Arginine (R01086, EC 4.3.2.1). Catalysed by argininosuccinate lyase: argH (XCV2544).

Compounds on the reference map, across all species:
Ammonia; Pyruvate; L-Glutamate; 2-Oxoglutarate; Oxaloacetate; L-Alanine; Succinate; L-Aspartate; L-Glutamine; Fumarate; L-Asparagine; Citrate; Carbamoyl phosphate; Succinate semialdehyde; 4-Aminobutanoate; D-Glucosamine 6-phosphate; D-Aspartate; N-Carbamoyl-L-aspartate; 2-Oxoglutaramate; N-Acetyl-L-aspartate; 2-Oxosuccinamate; 5-Phosphoribosylamine; N-(L-Arginino)succinate; N6-(1,2-Dicarboxyethyl)-AMP; (S)-1-Pyrroline-5-carboxylate; N-Acetylaspartylglutamate; beta-Citryl-L-glutamate; N-Acetylaspartylglutamylglutamate

Related pathways:
  Glycolysis / Gluconeogenesis; Citrate cycle (TCA cycle); Arginine biosynthesis; Purine metabolism; Pyrimidine metabolism; Glycine, serine and threonine metabolism; Monobactam biosynthesis; Lysine biosynthesis; Arginine and proline metabolism; Histidine metabolism; beta-Alanine metabolism; Cyanoamino acid metabolism; D-Amino acid metabolism; Glutathione metabolism; Amino sugar and nucleotide sugar metabolism; Pyruvate metabolism; Glyoxylate and dicarboxylate metabolism; Butanoate metabolism; C5-Branched dibasic acid metabolism; Nicotinate and nicotinamide metabolism; Pantothenate and CoA biosynthesis; Porphyrin metabolism; Nitrogen metabolism
